KBase model GCF_001548015.1: D-Glutamine and D-glutamate metabolism
Organism: Methylobacterium aquaticum
3 reactions and 4 genes.
The model file names no subsystems; reactions are grouped by the subsystem or pathway that their identifiers have in BiGG, VMH, KEGG or MetaCyc, so a group may be only a fragment of its pathway.

- ATP + L-Alanine + UDP-MurNAc → ADP + Phosphate + H+ + UDP-N-acetylmuramoyl-L-alanine in the cytosol. UDP-N-acetylmuramate:L-alanine ligase (ADP-forming) (EC 6.3.2.8), encoded by Maq22A_RS10955.
- ATP + D-Glutamate + UDP-N-acetylmuramoyl-L-alanine → ADP + Phosphate + H+ + UDP-N-acetylmuramoyl-L-alanyl-D-glutamate in the cytosol. UDP-N-acetylmuramoyl-L-alanine:D-glutamate ligase(ADP-forming) (EC 6.3.2.9), encoded by Maq22A_RS02070.
- L-Glutamate ⇌ D-Glutamate in the cytosol. glutamate racemase (EC 5.1.1.3), encoded by Maq22A_RS13790 and Maq22A_RS25985.